One subsystem of KBase model GCF_000092645.1, a genome-scale metabolic model of Thermobispora bispora DSM 43833: 4 reactions and 7 genes.
The model file names no subsystems; reactions are grouped by the subsystem or pathway that their identifiers have in BiGG, VMH, KEGG or MetaCyc, so a group may be only a fragment of its pathway.

1. ATP:D-tagatose-6-phosphate 1-phosphotransferase, EC 2.7.1.11, 2.7.1.144, 2.7.1.56
   ATP + D-Tagatose 6-phosphate ⇌ ADP + H+ + D-Tagatose 1,6-biphosphate  (cytosol)
   Genes: TBIS_RS06640

2. D-Galactonate hydro-lyase, EC 4.2.1.6
   D-Galactonate → H2O + 2-Dehydro-3-deoxy-D-galactonate  (cytosol)
   Genes: TBIS_RS05460

3. UDPglucose 4-epimerase, EC 5.1.3.2
   UDP-glucose ⇌ UDP-galactose  (cytosol)
   Genes: TBIS_RS05430 and TBIS_RS14475 and TBIS_RS03345 and TBIS_RS08825

4. ATP:D-galactose 1-phosphotransferase, EC 2.7.1.6
   ATP + Galactose ⇌ ADP + H+ + D-Galactose 1-phosphate  (cytosol)
   Genes: TBIS_RS05955

Genes: TBIS_RS06640, TBIS_RS05460, TBIS_RS05430, TBIS_RS14475, TBIS_RS03345, TBIS_RS08825, TBIS_RS05955

Subsystem: Galactose metabolism